Cardiolipin Biosynthesis CL(i-13:0/a-13:0/i-17:0/a-13:0)[rac] (SMP0357681)

Organism: Homo sapiens
Category: Metabolite Pathway / Metabolic

Description:
Cardiolipin (CL) is an important component of the inner mitochondrial membrane where it constitutes about 20% of the total lipid composition. It is essential for the optimal function of numerous enzymes that are involved in mitochondrial energy metabolism (Wikipedia). Cardiolipin biosynthesis occurs mainly in the mitochondria, but there also exists an alternative synthesis route for CDP-diacylglycerol that takes place in the endoplasmic reticulum. This second route may supplement this pathway. All membrane-localized enzymes are coloured dark green in the image. First, dihydroxyacetone phosphate (or glycerone phosphate) from glycolysis is used by the cytosolic enzyme glycerol-3-phosphate dehydrogenase [NAD(+)] to synthesize sn-glycerol 3-phosphate. Second, the mitochondrial outer membrane enzyme glycerol-3-phosphate acyltransferase esterifies an acyl-group to the sn-1 position of sn-glycerol 3-phosphate to form 1-acyl-sn-glycerol 3-phosphate (lysophosphatidic acid or LPA). Third, the enzyme 1-acyl-sn-glycerol-3-phosphate acyltransferase converts LPA into phosphatidic acid (PA or 1,2-diacyl-sn-glycerol 3-phosphate) by esterifying an acyl-group to the sn-2 position of the glycerol backbone. PA is then transferred to the inner mitochondrial membrane to continue cardiolipin synthesis. Fourth, magnesium-dependent phosphatidate cytidylyltransferase catalyzes the conversion of PA into CDP-diacylglycerol. Fifth, CDP-diacylglycerol--glycerol-3-phosphate 3-phosphatidyltransferase synthesizes phosphatidylglycerophosphate (PGP). Sixth, phosphatidylglycerophosphatase and protein-tyrosine phosphatase dephosphorylates PGP to form phosphatidylglycerol (PG). Last, cardiolipin synthase catalyzes the synthesis of cardiolipin by transferring a phosphatidyl group from a second CDP-diacylglycerol to PG. It requires a divalent metal cation cofactor.

Reactions among these elements:
1. Dihydroxyacetone phosphate + NADH => Glycerol 3-phosphate + NAD; catalysed by Glycerol-3-phosphate dehydrogenase [NAD(+)], cytoplasmic (GPD1)
2. Isotridecanoyl-CoA + Glycerol 3-phosphate => Coenzyme A + LysoPA(i-13:0/0:0); catalysed by Glycerol-3-phosphate acyltransferase (GPAM)
3. LysoPA(i-13:0/0:0) + Anteisotridecanoyl-CoA => PA(i-13:0/a-13:0) + Coenzyme A; catalysed by 1-Acyl-sn-glycerol-3-phosphate acyltransferase epsilon (AGPAT5)
4. Cytidine triphosphate + PA(i-13:0/a-13:0) => Pyrophosphate + CDP-DG(i-13:0/a-13:0); catalysed by Phosphatidate cytidylyltransferase 2 (CDS2)
5. CDP-DG(i-13:0/a-13:0) + Glycerol 3-phosphate => PGP(i-13:0/a-13:0) + Cytidine monophosphate; catalysed by CDP-diacylglycerol--glycerol-3-phosphate 3-phosphatidyltransferase, mitochondrial (PGS1)

Proteins:
Glycerol-3-phosphate dehydrogenase [NAD(+)], cytoplasmic (GPD1, P21695); 1-Acyl-sn-glycerol-3-phosphate acyltransferase epsilon (AGPAT5, Q9NUQ2); Phosphatidate cytidylyltransferase 2 (CDS2, O95674); CDP-diacylglycerol--glycerol-3-phosphate 3-phosphatidyltransferase, mitochondrial (PGS1, Q32NB8); Phosphatidylglycerophosphatase and protein-tyrosine phosphatase 1 (PTPMT1, Q8WUK0); Cardiolipin synthase (CRLS1, Q9UJA2); Glycerol-3-phosphate acyltransferase

Genes in the diagram:
GPAM

Metabolites:
Anteisotridecanoyl-CoA; CDP-DG(i-13:0/a-13:0); CDP-DG(i-17:0/a-13:0); Coenzyme A; Cytidine monophosphate; Cytidine triphosphate; Dihydroxyacetone phosphate; Glycerol 3-phosphate; Hydrogen Ion; Isotridecanoyl-CoA; LysoPA(i-13:0/0:0); NAD; NADH; PA(i-13:0/a-13:0); PG(16:0/16:0); PGP(i-13:0/a-13:0); Phosphate; Pyrophosphate; Water

References:
PMID 16678169, PMID 21173190, PMID 22409430, PMID 16460752, PMID 24549054, PMID 7772607, PMID 14702039, PMID 17974005